Carnitine shuttle (cytosolic) in Homo sapiens
Subsystem of Generic genome-scale metabolic model of Homo sapiens (saracardoso/Metabolic_Models), a genome-scale metabolic model of Homo sapiens. It holds 56 reactions and 3 genes.

1. HMR_2591, EC 2.3.1.21
   CoA + O-acetylcarnitine <=> acetyl-CoA + L-carnitine  (cytosol)
   Genes: CPT1A or CPT1C or CPT1B
   Evidence: PMID 14598172, 2351134, 6361812, 8132483

2. HMR_0159, EC 2.3.1.21
   butyryl-CoA + L-carnitine <=> CoA + O-butanoylcarnitine  (cytosol)
   Genes: CPT1A or CPT1C or CPT1B
   Evidence: PMID 12133002, 4475632, 5810070

3. HMR_2594, EC 2.3.1.21
   CoA + O-propanoylcarnitine <=> L-carnitine + propanoyl-CoA  (cytosol)
   Genes: CPT1A or CPT1C or CPT1B
   Evidence: PMID 12133002, 4475632, 5810070

4. HMR_2599, EC 2.3.1.21
   CoA + malonyl-carnitin <=> L-carnitine + malonyl-CoA  (cytosol)
   Genes: CPT1A or CPT1C or CPT1B
   Evidence: PMID 1735445, 1988962, 2355017, 6361812, 7892212

5. Carnitine O-Palmitoyltransferase (HMR_2602), EC 2.3.1.21
   CoA + dodecanoylcarnitine <=> lauroyl-CoA + L-carnitine  (cytosol)
   Genes: CPT1A or CPT1C or CPT1B

6. HMR_2605, EC 2.3.1.21
   CoA + tridecanoylcarnitine <=> L-carnitine + tridecanoyl-CoA  (cytosol)
   Genes: CPT1A or CPT1C or CPT1B

7. Carnitine O-Palmitoyltransferase (HMR_2608), EC 2.3.1.21
   CoA + tetradecanoylcarnitine <=> L-carnitine + myristoyl-CoA  (cytosol)
   Genes: CPT1A or CPT1C or CPT1B

8. Carnitine O-Palmitoyltransferase (HMR_2611), EC 2.3.1.21
   (9E)-tetradecenoyl-CoA + L-carnitine <=> CoA + tetradecenoylcarnitine(5)  (cytosol)
   Genes: CPT1A or CPT1C or CPT1B

9. HMR_2614, EC 2.3.1.21
   (7Z)-tetradecenoyl-CoA + L-carnitine <=> CoA + tetradecenoylcarnitine(7)  (cytosol)
   Genes: CPT1A or CPT1C or CPT1B

10. Carnitine O-Palmitoyltransferase (HMR_2620), EC 2.3.1.21
   5-tetradecenoyl-CoA + L-carnitine <=> CoA + tetradecenoylcarnitine(9)  (cytosol)
   Genes: CPT1A or CPT1C or CPT1B

11. HMR_2623, EC 2.3.1.21
   CoA + pentadecanoylcarnitine <=> L-carnitine + pentadecanoyl-CoA  (cytosol)
   Genes: CPT1A or CPT1C or CPT1B

12. HMR_2626, EC 2.3.1.21
   CoA + L-palmitoylcarnitine <=> L-carnitine + palmitoyl-CoA  (cytosol)
   Genes: CPT1A or CPT1C or CPT1B
   Evidence: PMID 1735445, 1988962, 2355017, 6361812, 7892212, 14517221, 9691089, 11790793, 14711372, 11356169, 9344464

13. Carnitine O-Palmitoyltransferase (HMR_2633), EC 2.3.1.21
   7-hexadecenoyl-CoA + L-carnitine <=> CoA + hexadecenoylcarnitine(9)  (cytosol)
   Genes: CPT1A or CPT1C or CPT1B

14. HMR_2636, EC 2.3.1.21
   CoA + palmitoleoyl-carnitine <=> L-carnitine + palmitoleoyl-CoA  (cytosol)
   Genes: CPT1A or CPT1C or CPT1B
   Evidence: PMID 1735445, 1988962, 2355017, 6361812, 7892212

15. HMR_2642, EC 2.3.1.21
   CoA + heptadecanoylcarnitine <=> heptadecanoyl-CoA + L-carnitine  (cytosol)
   Genes: CPT1A or CPT1C or CPT1B

16. Carnitine O-Palmitoyltransferase (HMR_2648), EC 2.3.1.21
   (10Z)-heptadecenoyl-CoA + L-carnitine <=> CoA + heptadecenoylcarnitine(7)  (cytosol)
   Genes: CPT1A or CPT1C or CPT1B

17. Carnitine O-Palmitoyltransferase (HMR_2651), EC 2.3.1.21
   9-heptadecenoyl-CoA + L-carnitine <=> CoA + heptadecenoylcarnitine(8)  (cytosol)
   Genes: CPT1A or CPT1C or CPT1B

18. HMR_2654, EC 2.3.1.21
   CoA + stearoylcarnitine <=> L-carnitine + stearoyl-CoA  (cytosol)
   Genes: CPT1A or CPT1C or CPT1B

19. Carnitine O-Palmitoyltransferase (HMR_2657), EC 2.3.1.21
   (13Z)-octadecenoyl-CoA + L-carnitine <=> CoA + octadecenoylcarnitine(5)  (cytosol)
   Genes: CPT1A or CPT1C or CPT1B

20. HMR_2660, EC 2.3.1.21
   CoA + octadecenoylcarnitine(7) <=> cis-vaccenoyl-CoA + L-carnitine  (cytosol)
   Genes: CPT1A or CPT1C or CPT1B

21. HMR_2663, EC 2.3.1.21
   CoA + L-oleoylcarnitine <=> L-carnitine + oleoyl-CoA  (cytosol)
   Genes: CPT1A or CPT1C or CPT1B
   Evidence: PMID 1735445, 1988962, 2355017, 6361812, 7892212

22. Carnitine O-Palmitoyltransferase (HMR_2666), EC 2.3.1.21
   (9E)-octadecenoyl-CoA + L-carnitine <=> (9E)-octadecenoylcarnitine + CoA  (cytosol)
   Genes: CPT1A or CPT1C or CPT1B

23. Carnitine O-Palmitoyltransferase (HMR_2669), EC 2.3.1.21
   (7Z)-octadecenoyl-CoA + L-carnitine <=> CoA + octadecenoylcarnitine(11)  (cytosol)
   Genes: CPT1A or CPT1C or CPT1B

24. HMR_2672, EC 2.3.1.21
   (6Z,9Z)-octadecadienoyl-CoA + L-carnitine <=> (6Z,9Z)-octadecadienoylcarnitine + CoA  (cytosol)
   Genes: CPT1A or CPT1C or CPT1B

25. Carnitine O-Palmitoyltransferase (HMR_2675), EC 2.3.1.21
   CoA + nonadecanoylcarnitine <=> L-carnitine + nonadecanoyl-CoA  (cytosol)
   Genes: CPT1A or CPT1C or CPT1B

26. HMR_2678, EC 2.3.1.21
   CoA + eicosanoylcarnitine <=> eicosanoyl-CoA + L-carnitine  (cytosol)
   Genes: CPT1A or CPT1C or CPT1B

27. Carnitine O-Palmitoyltransferase (HMR_2681), EC 2.3.1.21
   (13Z)-eicosenoyl-CoA + L-carnitine <=> CoA + eicosenoylcarnitine(7)  (cytosol)
   Genes: CPT1A or CPT1C or CPT1B

28. Carnitine O-Palmitoyltransferase (HMR_2684), EC 2.3.1.21
   (11Z)-eicosenoyl-CoA + L-carnitine <=> CoA + eicosenoylcarnitine(9)  (cytosol)
   Genes: CPT1A or CPT1C or CPT1B

29. Carnitine O-Palmitoyltransferase (HMR_2687), EC 2.3.1.21
   9-eicosenoyl-CoA + L-carnitine <=> CoA + eicosenoylcarnitine(11)  (cytosol)
   Genes: CPT1A or CPT1C or CPT1B

30. Carnitine O-Palmitoyltransferase (HMR_2690), EC 2.3.1.21
   (8Z,11Z)-eicosadienoyl-CoA + L-carnitine <=> (8Z,11Z)-eicosadienoylcarnitine + CoA  (cytosol)
   Genes: CPT1A or CPT1C or CPT1B

31. Carnitine O-Palmitoyltransferase (HMR_2693), EC 2.3.1.21
   (5Z,8Z,11Z)-eicosatrienoyl-CoA + L-carnitine <=> (5Z,8Z,11Z)-eicosatrienoylcarnitine + CoA  (cytosol)
   Genes: CPT1A or CPT1C or CPT1B

32. Carnitine O-Palmitoyltransferase (HMR_2699), EC 2.3.1.21
   CoA + heneicosanoylcarnitine <=> heneicosanoyl-CoA + L-carnitine  (cytosol)
   Genes: CPT1A or CPT1C or CPT1B

33. Carnitine O-Palmitoyltransferase (HMR_2702), EC 2.3.1.21
   CoA + docosanoylcarnitine <=> docosanoyl-CoA + L-carnitine  (cytosol)
   Genes: CPT1A or CPT1C or CPT1B

34. Carnitine O-Palmitoyltransferase (HMR_2705), EC 2.3.1.21
   (13Z)-docosenoyl-CoA + L-carnitine <=> CoA + docosenoylcarnitine  (cytosol)
   Genes: CPT1A or CPT1C or CPT1B

35. Carnitine O-Palmitoyltransferase (HMR_2708), EC 2.3.1.21
   (11Z)-docosenoyl-CoA + L-carnitine <=> CoA + docosenoylcarnitine(11)  (cytosol)
   Genes: CPT1A or CPT1C or CPT1B

36. Carnitine O-Palmitoyltransferase (HMR_2711), EC 2.3.1.21
   CoA + octadecatrienoylcarnitine <=> L-carnitine + linolenoyl-CoA  (cytosol)
   Genes: CPT1A or CPT1C or CPT1B

37. HMR_2714, EC 2.3.1.21
   (6Z,9Z,12Z,15Z)-octadecatetraenoyl-CoA + L-carnitine <=> (6Z,9Z,12Z,15Z)-octadecatetraenoylcarnitine + CoA  (cytosol)
   Genes: CPT1A or CPT1C or CPT1B

38. HMR_2717, EC 2.3.1.21
   (8Z,11Z,14Z,17Z)-eicosatetraenoyl-CoA + L-carnitine <=> (8Z,11Z,14Z,17Z)-eicosatetraenoylcarnitine + CoA  (cytosol)
   Genes: CPT1A or CPT1C or CPT1B

39. HMR_2720, EC 2.3.1.21
   (5Z,8Z,11Z,14Z,17Z)-eicosapentaenoyl-CoA + L-carnitine <=> (5Z,8Z,11Z,14Z,17Z)-eicosapentaenoylcarnitine + CoA  (cytosol)
   Genes: CPT1A or CPT1C or CPT1B

40. HMR_2726, EC 2.3.1.21
   (7Z,10Z,13Z,16Z,19Z)-docosapentaenoyl-CoA + L-carnitine <=> (7Z,10Z,13Z,16Z,19Z)-docosapentaenoylcarnitine + CoA  (cytosol)
   Genes: CPT1A or CPT1C or CPT1B

41. HMR_2730, EC 2.3.1.21
   (4Z,7Z,10Z,13Z,16Z,19Z)-docosahexaenoyl-CoA + L-carnitine <=> CoA + docosahexaenoylcarnitine  (cytosol)
   Genes: CPT1A or CPT1C or CPT1B

42. Carnitine O-Palmitoyltransferase (HMR_2733), EC 2.3.1.21
   (11Z,14Z,17Z)-eicosatrienoyl-CoA + L-carnitine <=> (11Z,14Z,17Z)-eicosatrienoylcarnitine + CoA  (cytosol)
   Genes: CPT1A or CPT1C or CPT1B

43. Carnitine O-Palmitoyltransferase (HMR_2736), EC 2.3.1.21
   13,16,19-docosatrienoyl-CoA + L-carnitine <=> 13,16,19-docosatrienoylcarnitine + CoA  (cytosol)
   Genes: CPT1A or CPT1C or CPT1B

44. Carnitine O-Palmitoyltransferase (HMR_2739), EC 2.3.1.21
   10,13,16,19-docosatetraenoyl-CoA + L-carnitine <=> 10,13,16,19-docosatetraenoylcarnitine + CoA  (cytosol)
   Genes: CPT1A or CPT1C or CPT1B

45. HMR_2742, EC 2.3.1.21
   CoA + linoleic-carnitine <=> L-carnitine + linoleoyl-CoA  (cytosol)
   Genes: CPT1A or CPT1C or CPT1B
   Evidence: PMID 1735445, 1988962, 2355017, 6361812, 7892212

46. HMR_2746, EC 2.3.1.21
   CoA + gamma-linolenoylcarnitine <=> gamma-linolenoyl-CoA + L-carnitine  (cytosol)
   Genes: CPT1A or CPT1C or CPT1B

47. HMR_2752, EC 2.3.1.21
   CoA + eicosatrienoylcarnitine <=> dihomo-gamma-linolenoyl-CoA + L-carnitine  (cytosol)
   Genes: CPT1A or CPT1C or CPT1B

48. HMR_2755, EC 2.3.1.21
   arachidonyl-carnitine + CoA <=> arachidonyl-CoA + L-carnitine  (cytosol)
   Genes: CPT1A or CPT1C or CPT1B
   Evidence: PMID 1735445, 1988962, 2355017, 6361812, 7892212

49. HMR_2759, EC 2.3.1.21
   (7Z,10Z,13Z,16Z)-docosatetraenoyl-CoA + L-carnitine <=> CoA + ocosatetraenoylcarnitine  (cytosol)
   Genes: CPT1A or CPT1C or CPT1B

50. HMR_2762, EC 2.3.1.21
   (4Z,7Z,10Z,13Z,16Z)-docosapentaenoyl-CoA + L-carnitine <=> (4Z,7Z,10Z,13Z,16Z)-docosapentaenoylcarnitine + CoA  (cytosol)
   Genes: CPT1A or CPT1C or CPT1B

51. Carnitine O-Palmitoyltransferase (HMR_2768), EC 2.3.1.21
   (11Z,14Z)-eicosadienoyl-CoA + L-carnitine <=> CoA + eicosadienoylcarnitine  (cytosol)
   Genes: CPT1A or CPT1C or CPT1B

52. Carnitine O-Palmitoyltransferase (HMR_2771), EC 2.3.1.21
   (13Z,16Z)-docosadienoyl-CoA + L-carnitine <=> (13Z,16Z)-docosadienoylcarnitine + CoA + H+  (cytosol)
   Genes: CPT1A or CPT1C or CPT1B

53. Carnitine O-Palmitoyltransferase (HMR_2774), EC 2.3.1.21
   10,13,16-docosatrienoyl-CoA + L-carnitine <=> 10,13,16-docosatrienoylcarnitine + CoA  (cytosol)
   Genes: CPT1A or CPT1C or CPT1B

54. HMR_2877, EC 2.3.1.21
   12,15,18,21-tetracosatetraenoyl-CoA + L-carnitine <=> 12,15,18,21-tetracosatetraenoylcarnitine + CoA  (cytosol)
   Genes: CPT1A or CPT1C or CPT1B

55. HMR_3032, EC 2.3.1.21
   CoA + L-octanoylcarnitine <=> L-carnitine + octanoyl-CoA  (cytosol)
   Genes: CPT1A or CPT1C or CPT1B
   Evidence: PMID 1735445, 1988962, 2355017, 6361812, 7892212

56. HMR_3521
   4(R),8-dimethyl-nonanoyl-CoA + L-carnitine <=> 4,8-dimethylnonanoylcarnitine + CoA  (cytosol)